Carnobacterium_maltaromaticum_S39_bc39__testmultiplegenomes.RAST.fbamodel (TheMEMOLab/SalmonMicrobialGenomeAtlas_SMGA): Valine, leucine and isoleucine biosynthesis
Organism: Carnobacterium maltaromaticum
10 reactions and 16 genes.
The model file names no subsystems; reactions are grouped by the subsystem or pathway that their identifiers have in BiGG, VMH, KEGG or MetaCyc, so a group may be only a fragment of its pathway.

- H2O + Acetyl-CoA + 3-Methyl-2-oxobutanoate → CoA + H+ + 2-Isopropylmalate in the cytosol_0. acetyl CoA 3 methyl 2 oxobutanoate C acetyltransferase thioester hydrolysing carboxymethyl forming (EC 2.3.3.13, 4.1.3.12), encoded by Carnobacterium_maltaromaticum_S39_bc39__testmultiplegenomes.RAST.CDS.144.
- 2-Isopropylmalate ⇌ H2O + 2-Isopropylmaleate in the cytosol_0. 2-Isopropylmalate hydro-lyase (EC 4.2.1.33), encoded by Carnobacterium_maltaromaticum_S39_bc39__testmultiplegenomes.RAST.CDS.140 or (Carnobacterium_maltaromaticum_S39_bc39__testmultiplegenomes.RAST.CDS.140 and (Carnobacterium_maltaromaticum_S39_bc39__testmultiplegenomes.RAST.CDS.142 or Carnobacterium_maltaromaticum_S39_bc39__testmultiplegenomes.RAST.CDS.141)) or (Carnobacterium_maltaromaticum_S39_bc39__testmultiplegenomes.RAST.CDS.141 or Carnobacterium_maltaromaticum_S39_bc39__testmultiplegenomes.RAST.CDS.142).
- 3-Isopropylmalate ⇌ H2O + 2-Isopropylmaleate in the cytosol_0. 3-Isopropylmalate hydro-lyase (EC 4.2.1.33), encoded by Carnobacterium_maltaromaticum_S39_bc39__testmultiplegenomes.RAST.CDS.140 or (Carnobacterium_maltaromaticum_S39_bc39__testmultiplegenomes.RAST.CDS.140 and (Carnobacterium_maltaromaticum_S39_bc39__testmultiplegenomes.RAST.CDS.141 or Carnobacterium_maltaromaticum_S39_bc39__testmultiplegenomes.RAST.CDS.142)) or (Carnobacterium_maltaromaticum_S39_bc39__testmultiplegenomes.RAST.CDS.142 or Carnobacterium_maltaromaticum_S39_bc39__testmultiplegenomes.RAST.CDS.141).
- NADP + 2,3-Dihydroxy-3-methylvalerate ⇌ NADPH + H+ + (R)-3-Hydroxy-3-methyl-2-oxopentanoate in the cytosol_0. 2 3 Dihydroxy 3 methylpentanoate NADP plus oxidoreductase isomerizing (EC 1.1.1.86), encoded by Carnobacterium_maltaromaticum_S39_bc39__testmultiplegenomes.RAST.CDS.146 or Carnobacterium_maltaromaticum_S39_bc39__testmultiplegenomes.RAST.CDS.145.
- NAD + 3-Isopropylmalate ⇌ NADH + H+ + 2-isopropyl-3-oxosuccinate in the cytosol_0. 3-Isopropylmalate:NAD+ oxidoreductase (EC 1.1.1.85), encoded by Carnobacterium_maltaromaticum_S39_bc39__testmultiplegenomes.RAST.CDS.143.
- H+ + 2-isopropyl-3-oxosuccinate → CO2 + 4MOP in the cytosol_0. 2-Oxo-4-methyl-3-carboxypentanoate decarboxylation, encoded by unknown gene.
- 2,3-Dihydroxy-3-methylvalerate → H2O + 3MOP in the cytosol_0. 2 3 Dihydroxy 3 methylpentanoate hydro lyase (EC 4.2.1.9), encoded by Carnobacterium_maltaromaticum_S39_bc39__testmultiplegenomes.RAST.CDS.151 or Carnobacterium_maltaromaticum_S39_bc39__testmultiplegenomes.RAST.CDS.150.
- NADH + CO2 + 2-Oxobutyrate ⇌ NAD + D-erythro-3-Methylmalate in the cytosol_0. 2R 3S 3 methylmalate NAD plus oxidoreductase (EC 1.1.1.85), encoded by Carnobacterium_maltaromaticum_S39_bc39__testmultiplegenomes.RAST.CDS.143.
- NADP + 2,3-Dihydroxy-isovalerate ⇌ NADPH + H+ + 2-Oxo-3-hydroxyisovalerate in the cytosol_0. 2 3 Dihydroxy 3 methylbutanoate NADP plus oxidoreductase isomerizing (EC 1.1.1.86), encoded by Carnobacterium_maltaromaticum_S39_bc39__testmultiplegenomes.RAST.CDS.146 or Carnobacterium_maltaromaticum_S39_bc39__testmultiplegenomes.RAST.CDS.145.
- Pyruvate + H+ + 2-Oxobutyrate → CO2 + 2-Aceto-2-hydroxybutanoate in the cytosol_0. pyruvate 2 oxobutanoate acetaldehydetransferase decarboxylating (EC 2.2.1.6), encoded by (Carnobacterium_maltaromaticum_S39_bc39__testmultiplegenomes.RAST.CDS.1762 or Carnobacterium_maltaromaticum_S39_bc39__testmultiplegenomes.RAST.CDS.1763 or Carnobacterium_maltaromaticum_S39_bc39__testmultiplegenomes.RAST.CDS.1765 or Carnobacterium_maltaromaticum_S39_bc39__testmultiplegenomes.RAST.CDS.1764) or (Carnobacterium_maltaromaticum_S39_bc39__testmultiplegenomes.RAST.CDS.149 or Carnobacterium_maltaromaticum_S39_bc39__testmultiplegenomes.RAST.CDS.148) or Carnobacterium_maltaromaticum_S39_bc39__testmultiplegenomes.RAST.CDS.147.